Growth in Saccharomyces cerevisiae S288C
Subsystem of Model Exported from COBRA Toolbox (hongzhonglu/yeast_GEM_multi_omics_analysis), a genome-scale metabolic model of Saccharomyces cerevisiae S288C. It holds 9 reactions.

reaction | equation | compartment | EC | gene rule | PMID
r_2108: lipid pseudoreaction - merge | lipid backbone + lipid chain => lipid | cytoplasm | - | - | -
r_4041: biomass pseudoreaction | 55.3 ATP + 55.3 H2O + lipid + protein + carbohydrate + RNA + DNA + cofactor + ion => 55.3 ADP + biomass + 55.3 H+ + 55.3 phosphate | cytoplasm | - | - | -
r_4046: non-growth associated maintenance reaction | ATP + H2O => ADP + H+ + phosphate | cytoplasm | - | - | -
r_4047: protein pseudoreaction | 0.527012 Ala-tRNA(Ala) + 0.184592 Arg-tRNA(Arg) + 0.11682 Asn-tRNA(Asn) + 0.341731 Asp-tRNA(Asp) + 0.00758126 Cys-tRNA(Cys) + 0.12107 Gln-tRNA(Gln) + 0.34667 Glu-tRNA(Glu) + 0.333575 Gly-tRNA(Gly) + 0.0761572 His-tRNA(His) + 0.22135 Ile-tRNA(Ile) + 0.340467 Leu-tRNA(Leu) + 0.328751 Lys-tRNA(Lys) + 0.0582379 Met-tRNA(Met) + 0.153808 Phe-tRNA(Phe) + 0.189187 Pro-tRNA(Pro) + 0.212964 Ser-tRNA(Ser) + 0.219857 Thr-tRNA(Thr) + 0.0326224 Trp-tRNA(Trp) + 0.117165 Tyr-tRNA(Tyr) + 0.30394 Val-tRNA(Val) => 0.527012 tRNA(Ala) + 0.184592 tRNA(Arg) + 0.11682 tRNA(Asn) + 0.341731 tRNA(Asp) + 0.00758126 tRNA(Cys) + 0.12107 tRNA(Gln) + 0.34667 tRNA(Glu) + 0.333575 tRNA(Gly) + 0.0761572 tRNA(His) + 0.22135 tRNA(Ile) + 0.340467 tRNA(Leu) + 0.328751 tRNA(Lys) + 0.0582379 tRNA(Met) + 0.153808 tRNA(Phe) + 0.189187 tRNA(Pro) + 0.212964 tRNA(Ser) + 0.219857 tRNA(Thr) + 0.0326224 tRNA(Trp) + 0.117165 tRNA(Tyr) + 0.30394 tRNA(Val) + protein | cytoplasm | - | - | -
r_4048: carbohydrate pseudoreaction | 0.748515 (1->3)-beta-D-glucan + 0.250092 (1->6)-beta-D-glucan + 0.361415 glycogen + 0.71094 mannan + 0.138276 trehalose => carbohydrate | cytoplasm | - | - | -
r_4049: RNA pseudoreaction | 0.0445348 AMP + 0.0432762 CMP + 0.0445348 GMP + 0.0579921 UMP => RNA | cytoplasm | - | - | -
r_4050: DNA pseudoreaction | 0.0036 dAMP + 0.0024 dCMP + 0.0024 dGMP + 0.0036 dTMP => DNA | cytoplasm | - | - | -
r_4598: cofactor pseudoreaction | 0.00019 CoA + 1e-05 FAD + 0.00265 NAD + 0.00015 NADH + 0.00057 NADP(+) + 0.0027 NADPH + 0.00099 riboflavin + 1.2e-06 TDP + 6.34e-05 THF + 1e-06 heme a => cofactor | cytoplasm | - | - | -
r_4599: ion pseudoreaction | 3.04e-05 iron(2+) + 0.00363 potassium + 0.00397 sodium + 0.02 sulphate + 0.00129 chloride + 0.00273 Mn(2+) + 0.000748 Zn(2+) + 0.000217 Ca(2+) + 0.00124254 Mg(2+) + 0.000659 Cu2(+) => ion | cytoplasm | - | - | -